# Carbon metabolism - Pasteurellaceae bacterium NI1060
KEGG pathway pban01200
Organism: Pasteurellaceae bacterium NI1060 (Prokaryotes > Bacteria > other Gammaproteobacteria > unclassified Pasteurellaceae)
Genes are placed on KEGG's reference pathway by orthology. The organism may not use every step.
Only part of this genome's gene assignments is listed here.
Class: Pathway map

## Pentose phosphate pathway (Pentose phosphate cycle) (module M00004, complete in this genome)
Step 1: beta-D-Glucose 6-phosphate => D-Glucono-1,5-lactone 6-phosphate. beta-D-Glucose 6-phosphate + NADP+ <=> D-Glucono-1,5-lactone 6-phosphate + NADPH + H+ (R02736, EC 1.1.1.363, 1.1.1.49). Catalysed by glucose-6-phosphate 1-dehydrogenase: AC062_0848. Alternatively: beta-D-Glucose 6-phosphate + NAD+ <=> D-Glucono-1,5-lactone 6-phosphate + NADH + H+ (R10907, EC 1.1.1.363). Catalysed by glucose-6-phosphate 1-dehydrogenase: AC062_0848.
Step 2: D-Glucono-1,5-lactone 6-phosphate => 6-Phospho-D-gluconate. D-Glucono-1,5-lactone 6-phosphate + H2O <=> 6-Phospho-D-gluconate (R02035, EC 3.1.1.31). Catalysed by 6-phosphogluconolactonase: AC062_0847.
Step 3: 6-Phospho-D-gluconate => D-Ribulose 5-phosphate. 6-Phospho-D-gluconate + NADP+ <=> D-Ribulose 5-phosphate + CO2 + NADPH + H+ (R01528, EC 1.1.1.44). Catalysed by 6-phosphogluconate dehydrogenase: AC062_0843. Alternatively: 6-Phospho-D-gluconate + NAD+ <=> D-Ribulose 5-phosphate + CO2 + NADH + H+ (R10221, EC 1.1.1.343). Catalysed by 6-phosphogluconate dehydrogenase: AC062_0843.
Step 4: D-Ribulose 5-phosphate <=> D-Xylulose 5-phosphate (R01529, EC 5.1.3.1). Catalysed by ribulose-phosphate 3-epimerase: AC062_0840.
Step 5: From the product of step 3: D-Ribulose 5-phosphate <=> D-Ribose 5-phosphate. D-Ribose 5-phosphate <=> D-Ribulose 5-phosphate (R01056, EC 5.3.1.6). Catalysed by ribose 5-phosphate isomerase A: AC062_0835.
Step 6: D-Ribose 5-phosphate + D-Xylulose 5-phosphate <=> Sedoheptulose 7-phosphate + D-Glyceraldehyde 3-phosphate. Sedoheptulose 7-phosphate + D-Glyceraldehyde 3-phosphate <=> D-Ribose 5-phosphate + D-Xylulose 5-phosphate (R01641, EC 2.2.1.1). Catalysed by transketolase: AC062_1717.
Step 7: Sedoheptulose 7-phosphate + D-Glyceraldehyde 3-phosphate <=> D-Erythrose 4-phosphate + D-Fructose 6-phosphate (R08575, EC 2.2.1.2). Catalysed by transaldolase: AC062_1109.
Step 8: D-Erythrose 4-phosphate + D-Xylulose 5-phosphate <=> D-Fructose 6-phosphate + D-Glyceraldehyde 3-phosphate. D-Fructose 6-phosphate + D-Glyceraldehyde 3-phosphate <=> D-Erythrose 4-phosphate + D-Xylulose 5-phosphate (R01067, EC 2.2.1.1). Catalysed by transketolase: AC062_1717.
Step 9: D-Fructose 6-phosphate <=> alpha-D-Glucose 6-phosphate. alpha-D-Glucose 6-phosphate <=> D-Fructose 6-phosphate (R13199, EC 5.3.1.9). Catalysed by glucose-6-phosphate isomerase: AC062_0076.
Step 10: alpha-D-Glucose 6-phosphate <=> beta-D-Glucose 6-phosphate (R02739, EC 5.3.1.9). Catalysed by glucose-6-phosphate isomerase: AC062_0076.

## Citrate cycle (TCA cycle, Krebs cycle) (module M00009, complete in this genome)
Step 1: Acetyl-CoA + Oxaloacetate <=> Citrate. Citrate + CoA <=> Acetyl-CoA + H2O + Oxaloacetate (R00351, EC 2.3.3.1). Catalysed by citrate synthase: AC062_0262.
Step 2: Citrate => Isocitrate. Citrate <=> cis-Aconitate + H2O (R01325, EC 4.2.1.3). Catalysed by aconitate hydratase 2 / 2-methylisocitrate dehydratase: AC062_0261. Then: Isocitrate <=> cis-Aconitate + H2O (R01900, EC 4.2.1.3). Catalysed by aconitate hydratase 2 / 2-methylisocitrate dehydratase: AC062_0261. Alternatively: Citrate <=> Isocitrate (R01324, EC 4.2.1.3). Catalysed by aconitate hydratase 2 / 2-methylisocitrate dehydratase: AC062_0261.
Step 3: Isocitrate => 2-Oxoglutarate. Isocitrate + NADP+ <=> Oxalosuccinate + NADPH + H+ (R01899, EC 1.1.1.42). Catalysed by isocitrate dehydrogenase: AC062_0260. Then: Oxalosuccinate <=> 2-Oxoglutarate + CO2 (R00268, EC 1.1.1.42). Catalysed by isocitrate dehydrogenase: AC062_0260. Alternatively: Isocitrate + NADP+ <=> 2-Oxoglutarate + CO2 + NADPH + H+ (R00267, EC 1.1.1.42). Catalysed by isocitrate dehydrogenase: AC062_0260.
Step 4: 2-Oxoglutarate + Enzyme N6-(lipoyl)lysine => [Dihydrolipoyllysine-residue succinyltransferase] S-succinyldihydrolipoyllysine. 2-Oxoglutarate + Thiamin diphosphate <=> 3-Carboxy-1-hydroxypropyl-ThPP + CO2 (R00621, EC 1.2.4.2). Catalysed by 2-oxoglutarate dehydrogenase E1 component: AC062_2422. Then: 3-Carboxy-1-hydroxypropyl-ThPP + Enzyme N6-(lipoyl)lysine <=> [Dihydrolipoyllysine-residue succinyltransferase] S-succinyldihydrolipoyllysine + Thiamin diphosphate (R03316, EC 1.2.4.2). Catalysed by 2-oxoglutarate dehydrogenase E1 component: AC062_2422. Alternatively: 2-Oxoglutarate + Enzyme N6-(lipoyl)lysine <=> [Dihydrolipoyllysine-residue succinyltransferase] S-succinyldihydrolipoyllysine + CO2 (R01700, EC 1.2.4.2). Catalysed by 2-oxoglutarate dehydrogenase E1 component: AC062_2422.
Step 5: [Dihydrolipoyllysine-residue succinyltransferase] S-succinyldihydrolipoyllysine => Succinyl-CoA + Enzyme N6-(dihydrolipoyl)lysine. Succinyl-CoA + Enzyme N6-(dihydrolipoyl)lysine <=> CoA + [Dihydrolipoyllysine-residue succinyltransferase] S-succinyldihydrolipoyllysine (R02570, EC 2.3.1.61). Catalysed by 2-oxoglutarate dehydrogenase E2 component (dihydrolipoamide succinyltransferase): AC062_2421.
Step 6: Enzyme N6-(dihydrolipoyl)lysine => Enzyme N6-(lipoyl)lysine. Enzyme N6-(dihydrolipoyl)lysine + NAD+ <=> Enzyme N6-(lipoyl)lysine + NADH + H+ (R07618, EC 1.8.1.4). Catalysed by dihydrolipoyl dehydrogenase: AC062_0198.
Step 7: Succinyl-CoA <=> Succinate. ATP + Succinate + CoA <=> ADP + Orthophosphate + Succinyl-CoA (R00405, EC 6.2.1.5). Catalysed by succinyl-CoA synthetase alpha subunit: AC062_2419; succinyl-CoA synthetase beta subunit: AC062_2420.
Step 8: Succinate <=> Fumarate. Quinone + Succinate <=> Hydroquinone + Fumarate (R02164, EC 1.3.5.1). Catalysed by succinate dehydrogenase flavoprotein subunit: AC062_1752; succinate dehydrogenase iron-sulfur subunit: AC062_1751; succinate dehydrogenase subunit C: AC062_1750; succinate dehydrogenase subunit D: AC062_1749.
Step 9: Fumarate <=> (S)-Malate. (S)-Malate <=> Fumarate + H2O (R01082, EC 4.2.1.2). Catalysed by fumarate hydratase, class II: AC062_0256.
Step 10: (S)-Malate <=> Oxaloacetate. (S)-Malate + NAD+ <=> Oxaloacetate + NADH + H+ (R00342, EC 1.1.1.37). Catalysed by malate dehydrogenase: AC062_2424.

## Glycolysis, core module involving three-carbon compounds (module M00002, complete in this genome)
Step 1: Glycerone phosphate <=> D-Glyceraldehyde 3-phosphate. D-Glyceraldehyde 3-phosphate <=> Glycerone phosphate (R01015, EC 5.3.1.1). Catalysed by triosephosphate isomerase (TIM): AC062_1201.
Step 2: D-Glyceraldehyde 3-phosphate <=> 3-Phospho-D-glyceroyl phosphate. D-Glyceraldehyde 3-phosphate + Orthophosphate + NAD+ <=> 3-Phospho-D-glyceroyl phosphate + NADH + H+ (R01061, EC 1.2.1.12). Catalysed by glyceraldehyde 3-phosphate dehydrogenase (phosphorylating): AC062_0508.
Step 3: 3-Phospho-D-glyceroyl phosphate <=> 3-Phospho-D-glycerate. ATP + 3-Phospho-D-glycerate <=> ADP + 3-Phospho-D-glyceroyl phosphate (R01512, EC 2.7.2.3). Catalysed by phosphoglycerate kinase: AC062_1310.
Step 4: 3-Phospho-D-glycerate <=> 2-Phospho-D-glycerate. 2-Phospho-D-glycerate <=> 3-Phospho-D-glycerate (R01518, EC 5.4.2.11). Catalysed by 2,3-bisphosphoglycerate-dependent phosphoglycerate mutase: AC062_0757.
Step 5: 2-Phospho-D-glycerate <=> Phosphoenolpyruvate. 2-Phospho-D-glycerate <=> Phosphoenolpyruvate + H2O (R00658, EC 4.2.1.11). Catalysed by enolase 1/2/3: AC062_1301.
Step 6: Phosphoenolpyruvate => Pyruvate. ATP + Pyruvate <=> ADP + Phosphoenolpyruvate (R00200, EC 2.7.1.40). Catalysed by pyruvate kinase: AC062_0079.

## Serine biosynthesis, glycerate-3P => serine (module M00020, complete in this genome)
Step 1: 3-Phospho-D-glycerate => 3-Phosphonooxypyruvate. 3-Phospho-D-glycerate + NAD+ <=> 3-Phosphonooxypyruvate + NADH + H+ (R01513, EC 1.1.1.95). Catalysed by D-3-phosphoglycerate dehydrogenase / 2-oxoglutarate reductase: AC062_0834.
Step 2: 3-Phosphonooxypyruvate => O-Phospho-L-serine. O-Phospho-L-serine + 2-Oxoglutarate <=> 3-Phosphonooxypyruvate + L-Glutamate (R04173, EC 2.6.1.52). Catalysed by phosphoserine aminotransferase: AC062_0180.
Step 3: O-Phospho-L-serine => L-Serine. O-Phospho-L-serine + H2O <=> L-Serine + Orthophosphate (R00582, EC 3.1.3.3). Catalysed by phosphoserine phosphatase: AC062_1715.

## Cysteine biosynthesis, serine => cysteine (module M00021, complete in this genome)
Step 1: L-Serine => O-Acetyl-L-serine. L-Serine + Acetyl-CoA <=> O-Acetyl-L-serine + CoA (R00586, EC 2.3.1.30). Catalysed by serine O-acetyltransferase: AC062_0961.
Step 2: O-Acetyl-L-serine + Hydrogen sulfide => L-Cysteine. O-Acetyl-L-serine + Hydrogen sulfide <=> L-Cysteine + Acetate (R00897, EC 2.5.1.47). Catalysed by cysteine synthase: AC062_0719.

## Phosphate acetyltransferase-acetate kinase pathway, acetyl-CoA => acetate (module M00579, complete in this genome)
Step 1: Acetyl-CoA <=> Acetyl phosphate. Acetyl-CoA + Orthophosphate <=> CoA + Acetyl phosphate (R00230, EC 2.3.1.8). Catalysed by phosphate acetyltransferase: AC062_1973.
Step 2: Acetyl phosphate <=> Acetate. ATP + Acetate <=> ADP + Acetyl phosphate (R00315, EC 2.7.2.1). Catalysed by acetate kinase: AC062_1974.

## Reductive pentose phosphate cycle (Calvin cycle) (module M00165, partly present)
Step 1: CO2 + D-Ribulose 1,5-bisphosphate => 3-Phospho-D-glycerate. Reaction R00024.
Step 2: 3-Phospho-D-glycerate <=> 3-Phospho-D-glyceroyl phosphate. Reaction R01512 (AC062_1310), as in step 3 of module M00002.
Step 3: 3-Phospho-D-glyceroyl phosphate <=> D-Glyceraldehyde 3-phosphate. Reaction R01061 (AC062_0508), as in step 2 of module M00002.
Step 4: D-Glyceraldehyde 3-phosphate <=> Glycerone phosphate. Reaction R01015 (AC062_1201), as in step 1 of module M00002.
Step 5: D-Glyceraldehyde 3-phosphate + Glycerone phosphate <=> D-Fructose 1,6-bisphosphate. D-Fructose 1,6-bisphosphate <=> Glycerone phosphate + D-Glyceraldehyde 3-phosphate (R01068, EC 4.1.2.13). Catalysed by fructose-bisphosphate aldolase, class II: AC062_1311.
Step 6: D-Fructose 1,6-bisphosphate => D-Fructose 6-phosphate. D-Fructose 1,6-bisphosphate + H2O <=> D-Fructose 6-phosphate + Orthophosphate (R00762, EC 3.1.3.11). Catalysed by fructose-1,6-bisphosphatase II: AC062_1028; fructose-1,6-bisphosphatase I: AC062_0116.
Step 7: D-Fructose 6-phosphate + D-Glyceraldehyde 3-phosphate <=> D-Erythrose 4-phosphate + D-Xylulose 5-phosphate. Reaction R01067 (AC062_1717), as in step 8 of module M00004.
Step 8: D-Erythrose 4-phosphate + Glycerone phosphate => Sedoheptulose 1,7-bisphosphate. Sedoheptulose 1,7-bisphosphate <=> Glycerone phosphate + D-Erythrose 4-phosphate (R01829, EC 4.1.2.13). Catalysed by fructose-bisphosphate aldolase, class II: AC062_1311.
Step 9: From the product of step 7: D-Erythrose 4-phosphate + D-Fructose 6-phosphate <=> Sedoheptulose 7-phosphate + D-Glyceraldehyde 3-phosphate. Reaction R08575 (AC062_1109), as in step 7 of module M00004.
Step 10: From the product of step 8: Sedoheptulose 1,7-bisphosphate => Sedoheptulose 7-phosphate. Reaction R01845.
Step 11: Sedoheptulose 7-phosphate + D-Glyceraldehyde 3-phosphate <=> D-Ribose 5-phosphate + D-Xylulose 5-phosphate. Reaction R01641 (AC062_1717), as in step 6 of module M00004.
Step 12: D-Ribose 5-phosphate <=> D-Ribulose 5-phosphate. Reaction R01056 (AC062_0835), as in step 5 of module M00004.
Step 13: From the product of step 11: D-Xylulose 5-phosphate <=> D-Ribulose 5-phosphate. Reaction R01529 (AC062_0840), as in step 4 of module M00004.
Step 14: D-Ribulose 5-phosphate => D-Ribulose 1,5-bisphosphate. Reaction R01523.

## Formaldehyde assimilation, serine pathway (module M00346, partly present)
Step 1: Glycine => L-Serine. 5,10-Methylenetetrahydrofolate + Glycine + H2O <=> Tetrahydrofolate + L-Serine (R00945, EC 2.1.2.1). Catalysed by glycine hydroxymethyltransferase: AC062_1541.
Step 2: L-Serine => Hydroxypyruvate. Reaction R00588.
Step 3: Hydroxypyruvate => D-Glycerate. D-Glycerate + NAD+ <=> Hydroxypyruvate + NADH + H+ (R01388, EC 1.1.1.29). Catalysed by glycerate dehydrogenase: AC062_0012.
Step 4: D-Glycerate => 2-Phospho-D-glycerate. Reaction R08572.
Step 5: 2-Phospho-D-glycerate <=> Phosphoenolpyruvate. Reaction R00658 (AC062_1301), as in step 5 of module M00002.
Step 6: Phosphoenolpyruvate => Oxaloacetate. Orthophosphate + Oxaloacetate <=> H2O + Phosphoenolpyruvate + CO2 (R00345, EC 4.1.1.31). Catalysed by phosphoenolpyruvate carboxylase: AC062_2225.
Step 7: Oxaloacetate <=> (S)-Malate. Reaction R00342 (AC062_2424), as in step 10 of module M00009.
Step 8: (S)-Malate => L-Malyl-CoA. Reaction R01256.
Step 9: L-Malyl-CoA <=> Glyoxylate. Reaction R00473.
Step 10: Glyoxylate => Glycine. Reaction R00588.

## Semi-phosphorylative Entner-Doudoroff pathway, gluconate => glycerate-3P (module M00308, partly present)
Step 1: D-Gluconic acid => 2-Dehydro-3-deoxy-D-gluconate. Reaction R01538.
Step 2: 2-Dehydro-3-deoxy-D-gluconate => 2-Dehydro-3-deoxy-6-phospho-D-gluconate. ATP + 2-Dehydro-3-deoxy-D-gluconate <=> ADP + 2-Dehydro-3-deoxy-6-phospho-D-gluconate (R01541, EC 2.7.1.45). Catalysed by 2-dehydro-3-deoxygluconokinase: AC062_1880.
Step 3: 2-Dehydro-3-deoxy-6-phospho-D-gluconate <=> D-Glyceraldehyde 3-phosphate + Pyruvate (R05605, EC 4.1.2.14). Catalysed by 2-dehydro-3-deoxyphosphogluconate aldolase / (4S)-4-hydroxy-2-oxoglutarate aldolase: AC062_1883.
Step 4: D-Glyceraldehyde 3-phosphate <=> 3-Phospho-D-glyceroyl phosphate. Reaction R01061 (AC062_0508), as in step 2 of module M00002.
Step 5: 3-Phospho-D-glyceroyl phosphate <=> 3-Phospho-D-glycerate. Reaction R01512 (AC062_1310), as in step 3 of module M00002.

## Further reactions
- Acetyl-CoA => Malonyl-CoA. ATP + Acetyl-CoA + HCO3- <=> ADP + Orthophosphate + Malonyl-CoA (R00742, EC 6.4.1.2). Catalysed by acetyl-CoA carboxylase, biotin carboxylase subunit: AC062_0604; acetyl-CoA carboxylase carboxyl transferase subunit beta: AC062_0027; acetyl-CoA carboxylase biotin carboxyl carrier protein: AC062_0605.
- Acetoacetyl-CoA <=> Acetyl-CoA. 2 Acetyl-CoA <=> CoA + Acetoacetyl-CoA (R00238, EC 2.3.1.9). Catalysed by acetyl-CoA C-acetyltransferase: AC062_1423.
- D-Fructose 6-phosphate => D-Fructose 1,6-bisphosphate. ATP + D-Fructose 6-phosphate <=> ADP + D-Fructose 1,6-bisphosphate (R00756, EC 2.7.1.11). Catalysed by 6-phosphofructokinase 1: AC062_1661.
- Hydrogen peroxide => Oxygen. 2 Hydrogen peroxide <=> Oxygen + 2 H2O (R00009, EC 1.11.1.6). Catalysed by catalase: AC062_0194.
- Glycine => Ammonia. Glycine + Tetrahydrofolate + NAD+ <=> 5,10-Methylenetetrahydrofolate + Ammonia + CO2 + NADH + H+ (R01221, EC 1.4.1.27). Catalysed by dihydrolipoyl dehydrogenase: AC062_0198.
- 10-Formyltetrahydrofolate => 5,10-Methenyltetrahydrofolate. 5,10-Methenyltetrahydrofolate + H2O <=> 10-Formyltetrahydrofolate + H+ (R01655, EC 3.5.4.9). Catalysed by methylenetetrahydrofolate dehydrogenase (NADP+) / methenyltetrahydrofolate cyclohydrolase: AC062_1564.
- 5,10-Methenyltetrahydrofolate => 5,10-Methylenetetrahydrofolate. 5,10-Methylenetetrahydrofolate + NADP+ <=> 5,10-Methenyltetrahydrofolate + NADPH (R01220, EC 1.5.1.5). Catalysed by methylenetetrahydrofolate dehydrogenase (NADP+) / methenyltetrahydrofolate cyclohydrolase: AC062_1564.
- 5,10-Methylenetetrahydrofolate => 5-Methyltetrahydrofolate. 5-Methyltetrahydrofolate + NAD+ <=> 5,10-Methylenetetrahydrofolate + NADH + H+ (R07168, EC 1.5.1.54). Catalysed by methylenetetrahydrofolate reductase (NADH): AC062_2262.
- 3-Oxopropanoate => Acetyl-CoA. 3-Oxopropanoate + CoA + NAD+ <=> Acetyl-CoA + CO2 + NADH + H+ (R00705, EC 1.2.1.18, 1.2.1.27). Catalysed by malonate-semialdehyde dehydrogenase (acetylating) / methylmalonate-semialdehyde dehydrogenase: AC062_1436.
- 3-Oxopropanoate => Acetyl-CoA. 3-Oxopropanoate + CoA + NADP+ <=> Acetyl-CoA + CO2 + NADPH + H+ (R00706, EC 1.2.1.18). Catalysed by malonate-semialdehyde dehydrogenase (acetylating) / methylmalonate-semialdehyde dehydrogenase: AC062_1436.
- Oxaloacetate => Phosphoenolpyruvate. ATP + Oxaloacetate <=> ADP + Phosphoenolpyruvate + CO2 (R00341, EC 4.1.1.49). Catalysed by phosphoenolpyruvate carboxykinase (ATP): AC062_0768.
- (S)-Malate <=> Pyruvate + CO2. (S)-Malate + NADP+ <=> Pyruvate + CO2 + NADPH + H+ (R00216, EC 1.1.1.40). Catalysed by malate dehydrogenase (oxaloacetate-decarboxylating)(NADP+): AC062_1793.
- Dihydrolipoylprotein => Lipoylprotein. Dihydrolipoylprotein + NAD+ <=> Lipoylprotein + NADH + H+ (R03815, EC 1.8.1.4). Catalysed by dihydrolipoyl dehydrogenase: AC062_0198.
- D-Ribose 5-phosphate <=> 5-Phospho-alpha-D-ribose 1-diphosphate. ATP + D-Ribose 5-phosphate <=> AMP + 5-Phospho-alpha-D-ribose 1-diphosphate (R01049, EC 2.7.6.1). Catalysed by ribose-phosphate pyrophosphokinase: AC062_0057.
- (Z)-But-2-ene-1,2,3-tricarboxylate <=> (2S,3R)-3-Hydroxybutane-1,2,3-tricarboxylate. (2S,3R)-3-Hydroxybutane-1,2,3-tricarboxylate <=> (Z)-But-2-ene-1,2,3-tricarboxylate + H2O (R04425, EC 4.2.1.99). Catalysed by aconitate hydratase 2 / 2-methylisocitrate dehydratase: AC062_0261.
- Pyruvate => Acetyl-CoA. Pyruvate + CoA + NAD+ <=> Acetyl-CoA + CO2 + NADH + H+ (R00209, EC 1.2.1.104). Catalysed by pyruvate dehydrogenase E1 component: AC062_0201; dihydrolipoyl dehydrogenase: AC062_0198; pyruvate dehydrogenase E2 component (dihydrolipoyllysine-residue acetyltransferase): AC062_0200.
- 2-Oxoglutarate => Succinyl-CoA. 2-Oxoglutarate + CoA + NAD+ <=> Succinyl-CoA + CO2 + NADH + H+ (R08549, EC 1.2.1.105). Catalysed by 2-oxoglutarate dehydrogenase E1 component: AC062_2422; dihydrolipoyl dehydrogenase: AC062_0198; 2-oxoglutarate dehydrogenase E2 component (dihydrolipoamide succinyltransferase): AC062_2421.
- alpha-D-Glucose 6-phosphate <=> beta-D-Fructose 6-phosphate (R02740, EC 5.3.1.9). Catalysed by glucose-6-phosphate isomerase: AC062_0076.
- L-Serine => Ammonia + Pyruvate. L-Serine <=> Pyruvate + Ammonia (R00220, EC 4.3.1.17, 4.3.1.19). Catalysed by L-serine dehydratase: AC062_1755; threonine dehydratase: AC062_0968.
- Formate => CO2. Formate + NAD+ <=> H+ + CO2 + NADH (R00519, EC 1.17.1.9). Catalysed by formate dehydrogenase iron-sulfur subunit: AC062_1806; formate dehydrogenase subunit gamma: AC062_1805.
- D-Gluconic acid => 6-Phospho-D-gluconate. ATP + D-Gluconic acid <=> ADP + 6-Phospho-D-gluconate (R01737, EC 2.7.1.12). Catalysed by gluconokinase: AC062_1912.

## Modules complete in this genome
- Serine biosynthesis, glycerate-3P => serine (M00020)
- Cysteine biosynthesis, serine => cysteine (M00021)
- Citrate cycle, first carbon oxidation, oxaloacetate => 2-oxoglutarate (M00010)
- Citrate cycle, second carbon oxidation, 2-oxoglutarate => oxaloacetate (M00011)
- Glycolysis, core module involving three-carbon compounds (M00002)
- Pentose phosphate pathway (Pentose phosphate cycle) (M00004)
- PRPP biosynthesis, ribose-5P => PRPP (M00005)
- Pentose phosphate pathway, oxidative phase, glucose-6P => ribulose-5P (M00006)
- Pentose phosphate pathway, non-oxidative phase, fructose-6P => ribose-5P (M00007)
- Citrate cycle (TCA cycle, Krebs cycle) (M00009)
- Phosphate acetyltransferase-acetate kinase pathway, acetyl-CoA => acetate (M00579)
- CAM (Crassulacean acid metabolism), dark (M00168)
- Pyruvate oxidation, pyruvate => acetyl-CoA (M00307)
